Hyphomicrobium-nitrativorans (paromita98/RECONSTRUCTION-OF-GENOME-SCALE-METABOLIC-MODEL): pyruvate fermentation to hexanol (engineered)
Organism: Hyphomicrobium nitrativorans
37 reactions and 6 genes.

- NAD + (S)-3-Hydroxybutyryl-CoA ⇌ H+ + NADH + Acetoacetyl-CoA in the cytosol. (S)-3-Hydroxybutanoyl-CoA:NAD+ oxidoreductase (EC 1.1.1.35), encoded by NC_022997_1_2403866_2401920.
- 2 Acetyl-CoA ⇌ CoA + Acetoacetyl-CoA in the cytosol. Acetyl-CoA:acetyl-CoA C-acetyltransferase (EC 2.3.1.9), encoded by NC_022997_1_2401796_2400630 or NC_022997_1_627319_626147 or NC_022997_1_964539_965708.
- (S)-3-Hydroxybutyryl-CoA ⇌ H2O + Crotonyl-CoA in the cytosol. (S)-3-Hydroxybutanoyl-CoA hydro-lyase (EC 4.2.1.55), no gene assigned.
- (R)-3-Hydroxybutanoyl-CoA ⇌ H2O + Crotonyl-CoA in the cytosol. (3R)-3-Hydroxybutanoyl-CoA hydro-lyase (EC 4.2.1.55), no gene assigned.
- H+ + H2O + Crotonyl-CoA ⇌ 3-Hydroxybutanoyl-CoA in the cytosol. rxn03874 (EC 4.2.1.55), no gene assigned.
- (S)-3-Hydroxydodecanoyl-CoA ⇌ H2O + (2E)-Dodecenoyl-CoA in the cytosol. (S)-3-Hydroxydodecanoyl-CoA hydro-lyase (EC 4.2.1.17), encoded by NC_022997_1_2403845_2401908.
- NAD + (S)-3-Hydroxyhexadecanoyl-CoA ⇌ H+ + NADH + 3-Oxopalmitoyl-CoA in the cytosol. (S)-3-Hydroxyhexadecanoyl-CoA:NAD+ oxidoreductase (EC 1.1.1.35), encoded by NC_022997_1_2403866_2401920.
- (S)-3-Hydroxyhexadecanoyl-CoA ⇌ H2O + (2E)-Hexadecenoyl-CoA in the cytosol. (S)-3-Hydroxyhexadecanoyl-CoA hydro-lyase (EC 4.2.1.17), encoded by NC_022997_1_2403845_2401908.
- NAD + (S)-3-Hydroxydodecanoyl-CoA ⇌ H+ + NADH + 3-Oxododecanoyl-CoA in the cytosol. (S)-3-Hydroxydodecanoyl-CoA:NAD+ oxidoreductase (EC 1.1.1.35), encoded by NC_022997_1_2403866_2401920.
- NAD + (S)-Hydroxydecanoyl-CoA ⇌ H+ + NADH + 3-Oxodecanoyl-CoA in the cytosol. (S)-Hydroxydecanoyl-CoA:NAD+ oxidoreductase (EC 1.1.1.35), encoded by NC_022997_1_2403866_2401920.
- (S)-Hydroxydecanoyl-CoA ⇌ H2O + (2E)-Decenoyl-CoA in the cytosol. (S)-Hydroxydecanoyl-CoA hydro-lyase (EC 4.2.1.17), encoded by NC_022997_1_2403845_2401908.
- NAD + (S)-Hydroxyoctanoyl-CoA ⇌ H+ + NADH + 3-Oxooctanoyl-CoA in the cytosol. (S)-Hydroxyoctanoyl-CoA:NAD+ oxidoreductase (EC 1.1.1.35), encoded by NC_022997_1_2403866_2401920.
- (S)-Hydroxyoctanoyl-CoA ⇌ H2O + (2E)-Octenoyl-CoA in the cytosol. (S)-Hydroxyoctanoyl-CoA hydro-lyase (EC 4.2.1.17), encoded by NC_022997_1_2403845_2401908.
- NAD + (S)-Hydroxyhexanoyl-CoA ⇌ H+ + NADH + 3-Oxohexanoyl-CoA in the cytosol. (S)-Hydroxyhexanoyl-CoA:NAD+ oxidoreductase (EC 1.1.1.35), encoded by NC_022997_1_2403866_2401920.
- Acetyl-CoA + Butyryl-CoA ⇌ CoA + 3-Oxohexanoyl-CoA in the cytosol. butanoyl-CoA:acetyl-CoA C-butanoyltransferase (EC 2.3.1.9, 2.3.1.16), encoded by NC_022997_1_2401796_2400543.
- (S)-Hydroxyhexanoyl-CoA ⇌ H2O + (2E)-Hexenoyl-CoA in the cytosol. (S)-Hydroxyhexanoyl-CoA hydro-lyase (EC 4.2.1.17), encoded by NC_022997_1_2403845_2401908.
- NAD + 3alpha,7alpha,24-Trihydroxy-5beta-cholestanoyl-CoA ⇌ H+ + NADH + 3alpha,7alpha-Dihydroxy-5beta-24-oxocholestanoyl-CoA in the cytosol. 3alpha,7alpha,24-trihydroxy-5beta-cholestanoyl-CoA:NAD+ oxidoreductase (EC 1.1.1.35), encoded by NC_022997_1_2403866_2401920.
- NAD + 3alpha,7alpha,12alpha,24-Tetrahydroxy-5beta-cholestanoyl-CoA ⇌ H+ + NADH + 3alpha,7alpha,12alpha-Trihydroxy-5beta-24-oxocholestanoyl-CoA in the cytosol. 3alpha,7alpha,12alpha,24-tetrahydroxy-5beta-cholestanoyl-CoA:NAD+ oxidoreductase (EC 1.1.1.35), encoded by NC_022997_1_2403866_2401920.
- NAD + (24R,25R)-3alpha,7alpha,12alpha,24-Tetrahydroxy-5beta-cholestan-26- oyl-CoA ⇌ H+ + NADH + 3alpha,7alpha,12alpha-Trihydroxy-5beta-24-oxocholestanoyl-CoA in the cytosol. 3alpha,7alpha,12alpha,24-tetrahydroxy-5beta-cholestanoyl-CoA:NAD+ oxidoreductase (EC 1.1.1.35), encoded by NC_022997_1_2403866_2401920.
- NAD + (Hydroxymethylphenyl)succinyl-CoA ⇌ H+ + NADH + Benzoylsuccinyl-CoA in the cytosol. (3S)-3-Hydroxyacyl-CoA:NAD+ oxidoreductase (EC 1.1.1.35), encoded by NC_022997_1_2403866_2401920.
- H+ + NADH + 3-Oxoadipyl-CoA → NAD + (3S)-3-Hydroxyadipyl-CoA in the cytosol. (S)-3-hydroxyacyl-CoA:NAD+ oxidoreductase (EC 1.1.1.35), encoded by NC_022997_1_2403866_2401920.
- NAD + (S)-3-Hydroxyacyl-CoA ⇌ H+ + NADH + 3-Oxoacyl-CoA in the cytosol. (3S)-3-Hydroxyacyl-CoA:NAD+ oxidoreductase (EC 1.1.1.35), encoded by NC_022997_1_2403866_2401920.
- (S)-3-Hydroxyacyl-CoA ⇌ H2O + trans-2-Enoyl-CoA in the cytosol. (3S)-3-Hydroxyacyl-CoA hydro-lyase (EC 4.2.1.17), encoded by NC_022997_1_2403845_2401908.
- H+ + NADH + 3-Oxotetradecanoyl-CoA → NAD + (S)-3-Hydroxytetradecanoyl-CoA in the cytosol. (S)-3-Hydroxytetradecanoyl-CoA:NAD+ oxidoreductase (EC 1.1.1.35), encoded by NC_022997_1_2403866_2401920.
- (S)-3-Hydroxytetradecanoyl-CoA ⇌ H2O + (2E)-Tetradecenoyl-CoA in the cytosol. (S)-3-Hydroxytetradecanoyl-CoA hydro-lyase (EC 4.2.1.17), encoded by NC_022997_1_2403845_2401908.
- 3-Hydroxy-OPC8-CoA ⇌ H2O + trans-2-Enoyl-OPC8-CoA in the cytosol. rxn07679 (EC 4.2.1.17), encoded by NC_022997_1_2403845_2401908.
- NAD + 3-Hydroxy-OPC8-CoA ⇌ H+ + NADH + 3-Oxo-OPC8-CoA in the cytosol. rxn07680 (EC 1.1.1.35), encoded by NC_022997_1_2403866_2401920.
- 3-Hydroxy-OPC6-CoA ⇌ H2O + trans-2-Enoyl-OPC6-CoA in the cytosol. rxn07683 (EC 4.2.1.17), encoded by NC_022997_1_2403845_2401908.
- NAD + 3-Hydroxy-OPC6-CoA ⇌ H+ + NADH + 3-Oxo-OPC6-CoA in the cytosol. rxn07684 (EC 1.1.1.35), encoded by NC_022997_1_2403866_2401920.
- 3-Hydroxy-OPC4-CoA ⇌ H2O + trans-2-Enoyl-OPC4-CoA in the cytosol. rxn07687 (EC 4.2.1.17), encoded by NC_022997_1_2403845_2401908.
- NAD + 3-Hydroxy-OPC4-CoA ⇌ H+ + NADH + 3-Oxo-OPC4-CoA in the cytosol. rxn07688 (EC 1.1.1.35), encoded by NC_022997_1_2403866_2401920.
- NAD + 3-Hydroxy-5-methylhex-4-enoyl-CoA ⇌ H+ + NADH + 5-Methyl-3-oxo-4-hexenoyl-CoA in the cytosol. 3-hydroxy-5-methylhex-4-enoyl-CoA:NAD+ oxidoreductase (EC 1.1.1.35), encoded by NC_022997_1_2403866_2401920.
- NAD + (S)-3-Hydroxyoctadecanoyl-CoA → H+ + NADH + 3-Oxostearoyl-CoA in the cytosol. 3-hydroxyacyl-CoA dehydrogenase (3-oxooctadecanoyl-CoA) (EC 1.1.1.35), encoded by NC_022997_1_2403866_2401920.
- NAD + (2R)-3-hydroxy-2-methylpropanoate ⇌ H+ + NADH + (2S)-2-methyl-3-oxopropanoate in the cytosol. 3-Hydroxy-2-methylpropanoate:NAD+ oxidoreductase (EC 1.1.1.35), encoded by NC_022997_1_2403866_2401920.
- CO2 + H+ + Acetyl-CoA + 2 Reducedferredoxin ⇌ Pyruvate + CoA + 2 Oxidizedferredoxin in the cytosol. pyruvate ferredoxin oxidoreductase (EC 1.2.7.1, 1.2.7.2), no gene assigned.
- Pyruvate + 2 H+ + CoA + FMN → CO2 + Acetyl-CoA + FMNH2 in the cytosol. PDH2 (EC 1.2.7.1, 1.2.7.2), no gene assigned.
- CoA + 2-Oxobutyrate + 2 Oxidizedferredoxin → CO2 + H+ + Propionyl-CoA + 2 Reducedferredoxin in the cytosol. 2-oxobutanoate:ferredoxin 2-oxidoreductase (CoA-propionylating) (EC 1.2.7.1, 1.2.7.2), no gene assigned.